Terpenoid backbone biosynthesis in Escherichia coli KTE33
Subsystem of AGORA2 Escherichia coli KTE33, a genome-scale metabolic model of Escherichia coli KTE33, version 2.01. It holds 20 reactions and 17 genes.

- Glyceraldehyde 3-phosphate + H+ + Pyruvate -> CO2 + 1-deoxy-D-xylulose 5-phosphate in the cytosol. 1-deoxy-D-xylulose 5-phosphate synthase (EC 4.1.3.37), encoded by 1169351.3.2103.peg.
- 1-deoxy-D-xylulose 5-phosphate + H+ + NADPH <-> 2-C-methyl-D-erythritol 4-phosphate + NADP+ in the cytosol. 1-deoxy-D-xylulose reductoisomerase, reversible (EC 1.1.1.267), encoded by WEW_RS07825 or WP_000811944.1.
- 2-C-methyl-D-erythritol 4-phosphate + CTP + H+ -> 4-(cytidine 5-diphospho)-2-C-methyl-D-erythritol + Diphosphate in the cytosol. 2-C-methyl-D-erythritol 4-phosphate cytidylyltransferase (EC 2.7.7.60), encoded by WP_000246151.1 or WEW_RS04735.
- 4-(cytidine 5-diphospho)-2-C-methyl-D-erythritol + ATP -> 2-phospho-4-(cytidine 5-diphospho)-2-C-methyl-D-erythritol + ADP + H+ in the cytosol. 4-(cytidine 5-diphospho)-2-C-methyl-D-erythritol kinase (EC 2.7.1.148), encoded by WEW_RS16665.
- 2-phospho-4-(cytidine 5-diphospho)-2-C-methyl-D-erythritol -> 2-C-methyl-D-erythritol 2,4-cyclodiphosphate + CMP in the cytosol. 2-C-methyl-D-erythritol 2,4-cyclodiphosphate synthase (EC 4.6.1.12), encoded by WEW_RS04740 or WP_001219242.1.
- 2-C-methyl-D-erythritol 2,4-cyclodiphosphate + NADH -> 1-hydroxy-2-methyl-2-(E)-butenyl 4-diphosphate + H2O + NAD+ in the cytosol. 2C-methyl-D-erythritol 2,4 cyclodiphosphate dehydratase (EC 1.17.7.1), encoded by WEW_RS13310.
- 1-hydroxy-2-methyl-2-(E)-butenyl 4-diphosphate + H+ + NADH -> Dimethylallyl diphosphate + H2O + NAD+ in the cytosol. 1-hydroxy-2-methyl-2-(E)-butenyl 4-diphosphate reductase (dmpp) (EC 1.17.1.2), encoded by WEW_RS07125 or WP_016159416.1.
- Aspulvinone E + 2 Dimethylallyl diphosphate <-> Aspulvinone H + 2 Diphosphate in the cytosol. Dimethylallyl-diphosphate:aspulvinone-E dimethylallyltransferase, encoded by WEW_RS02130.
- 1-hydroxy-2-methyl-2-(E)-butenyl 4-diphosphate + H+ + NADPH <-> Dimethylallyl diphosphate + H2O + NADP+ in the cytosol. 4-hydroxy-3-methylbut-2-enyl diphosphate reductase (NADP), reversible (EC 1.17.1.2), encoded by WP_016159416.1 or WEW_RS07125.
- Dimethylallyl diphosphate + Leachianone G <-> Diphosphate + Sophoraflavanone G in the cytosol. dimethylallyl-diphosphate:leachianone-G 2-dimethylallyltransferase, encoded by WEW_RS00995.
- Dimethylallyl diphosphate + Naringenin <-> Flavaprenin + Diphosphate in the cytosol. dimethylallyl-diphosphate:naringenin 8-dimethylallyltransferase, encoded by WP_010349503.1 or WEW_RS12745.
- 1-hydroxy-2-methyl-2-(E)-butenyl 4-diphosphate + H+ + NADH -> H2O + Isopentenyl diphosphate + NAD+ in the cytosol. 1-hydroxy-2-methyl-2-(E)-butenyl 4-diphosphate reductase (ipdp) (EC 1.17.1.2), encoded by WP_016159416.1 or WEW_RS07125.
- 2-trans,6-trans,10-trans-geranylgeranyl diphosphate(3-) + Isopentenyl diphosphate -> all-trans-Pentaprenyl diphosphate + Diphosphate in the cytosol. geranylgeranyltranstransferase (EC 2.5.1.81), encoded by WEW_RS06530.
- Isopentenyl diphosphate + all-trans-Pentaprenyl diphosphate -> all-trans-Hexaprenyl diphosphate + Diphosphate in the cytosol. trans-pentaprenyltranstransferase (EC 2.5.1.90), encoded by WEW_RS06530.
- all-trans-Hexaprenyl diphosphate + Isopentenyl diphosphate -> all-trans-Heptaprenyl diphosphate + Diphosphate in the cytosol. trans-hexaprenyltranstransferase (EC 2.5.1.30), encoded by WEW_RS06530.
- all-trans-Heptaprenyl diphosphate + Isopentenyl diphosphate -> all-trans-Octaprenyl diphosphate + Diphosphate in the cytosol. all-trans-Heptaprenyltransferase (EC 2.5.1.90), encoded by WEW_RS06530.
- Farnesyl diphosphate + 4 Isopentenyl diphosphate -> all-trans-Heptaprenyl diphosphate + 4 Diphosphate in the cytosol. prenyl transferase (EC 2.5.1.30), no gene assigned.
- 1-hydroxy-2-methyl-2-(E)-butenyl 4-diphosphate + H+ + NADPH -> H2O + Isopentenyl diphosphate + NADP+ in the cytosol. isopentenyl-diphosphateNAD(P)+ oxidoreductase (EC 1.17.1.2), encoded by WP_016159416.1 or WEW_RS07125.
- H2O + O2 + Prenyl-L-cysteine -> L-cysteine + Hydrogen peroxide + Prenal in the cytosol. S-prenyl-L-cysteine:oxygen oxidoreductase, encoded by WP_016159990.1.
- 4-hydroxybenzoate + all-trans-Nonaprenyl diphosphate; solanesyl diphosphate <-> Nonaprenyl-4-hydroxybenzoate + Diphosphate in the cytosol. solanesyl-diphosphate:4-hydroxybenzoate nonaprenyltransferase, encoded by WEW_RS02130.